Akkermansia muciniphila ATCC BAA 835 (maitevs/proyecto_redes): Membrane Lipid Metabolism
Organism: Akkermansia muciniphila
4 reactions and 5 genes.
The model file names no subsystems; reactions are grouped by the subsystem or pathway that their identifiers have in BiGG, VMH, KEGG or MetaCyc, so a group may be only a fragment of its pathway.

reaction | equation | compartment | EC | gene rule | PMID
ACCOAC: Acetyl Coenzyme A Carboxylase | Acetyl-CoA + ATP-energy + Bicarbonate → ADP + H+ + Malonyl-CoA + phosphate | cytosol | 6.4.1.2 | 349741.23.peg.245 | -
MCOATA: Malonyl Coenzyme A-Acp Transacylase | Acyl carrier protein + Malonyl-CoA ⇌ CoA + Malonyl-[acyl-carrier protein] | cytosol | 2.3.1.-, 2.3.1.0, 2.3.1.39 | 349741.23.peg.1783 | -
KAS14: Beta-ketoacyl-ACP synthase | Acetyl-ACP + H+ + Malonyl-[acyl-carrier protein] → Acyl carrier protein + Acetoacetyl-ACP + CO2 | cytosol | 2.3.1.-, 2.3.1.179, 2.3.1.180 | 349741.23.peg.736 and (349741.23.peg.1564 or 349741.23.peg.1632) | -
ACOATA: Acetyl Coenzyme A Acp Transacylase | Acetyl-CoA + Acyl carrier protein ⇌ Acetyl-ACP + CoA | cytosol | 2.3.1.-, 2.3.1.179, 2.3.1.180 | 349741.23.peg.736 and (349741.23.peg.1564 or 349741.23.peg.1632) | -

Genes: 349741.23.peg.736, 349741.23.peg.1564, 349741.23.peg.1632, 349741.23.peg.1783, 349741.23.peg.245